Evidenced-Zma-Model_SEED_model (cropsinsilico/tissue-specific-FBA-models): Citrate cycle (TCA cycle)
Organism: Zea mays
23 reactions and 63 genes.
The model file names no subsystems; reactions are grouped by the subsystem or pathway that their identifiers have in BiGG, VMH, KEGG or MetaCyc, so a group may be only a fragment of its pathway.

- L-Malate + NAD <-> NADH + H+ + Oxaloacetate in the cytosol_0. (S)-malate:NAD+ oxidoreductase (EC 1.1.1.299), encoded by GRMZM2G161245_T02.CDS or GRMZM2G466833_T01.CDS or GRMZM2G154595_T01.CDS or GRMZM2G068455_T02.CDS or GRMZM2G068455_T01.CDS or GRMZM2G161245_T01.CDS or GRMZM2G415359_T02.CDS or GRMZM2G068455_T03.CDS or GRMZM2G077415_T01.CDS or GRMZM2G415359_T01.CDS or GRMZM2G415359_T03.CDS.
- Acetyl-CoA + H2O + Oxaloacetate -> Citrate + CoA + H+ in the cytosol_0. acetyl-CoA oxaloacetate C-acetyltransferase thioester-hydrolysing (EC 2.3.3.3), encoded by GRMZM2G063909_T02.CDS or GRMZM2G063851_T05.CDS or GRMZM2G064023_T02.CDS or GRMZM2G063851_T02.CDS or GRMZM2G063909_T04.CDS or GRMZM2G064023_T03.CDS or GRMZM2G064023_T04.CDS or GRMZM2G063851_T03.CDS or GRMZM2G063851_T04.CDS or GRMZM2G063909_T03.CDS or GRMZM2G063909_T01.CDS or GRMZM2G135588_T04.CDS or GRMZM2G063851_T01.CDS or GRMZM2G063851_T06.CDS or GRMZM2G135588_T01.CDS or GRMZM2G135588_T03.CDS or GRMZM2G135588_T02.CDS or GRMZM2G064023_T01.CDS.
- ATP + Citrate + CoA <-> Acetyl-CoA + ADP + Phosphate + Oxaloacetate in the cytosol_0. acetyl-CoA oxaloacetate C-acetyltransferase pro-S-carboxymethyl-forming ADP-phosphorylating (EC 2.3.3.8), encoded by GRMZM2G033226_T01.CDS or GRMZM2G034083_T01.CDS or GRMZM2G034083_T02.CDS or GRMZM2G107082_T02.CDS or GRMZM2G179170_T01.CDS or GRMZM2G045534_T01.CDS or GRMZM2G107082_T01.CDS or GRMZM2G002416_T01.CDS.
- Citrate <-> H2O + cis-Aconitate in the cytosol_0. citrate hydro-lyase cis-aconitate-forming (EC 4.2.1.3), encoded by GRMZM2G467338_T01.CDS or GRMZM2G020801_T02.CDS or GRMZM2G009808_T01.CDS or GRMZM2G176397_T01.CDS or GRMZM5G858454_T01.CDS or GRMZM2G467338_T02.CDS or GRMZM5G858454_T02.CDS or GRMZM2G020801_T01.CDS or GRMZM2G176397_T02.CDS or GRMZM2G020801_T03.CDS.
- D-threo-Isocitric acid <-> H2O + cis-Aconitate in the cytosol_0. isocitrate hydro-lyase cis-aconitate-forming (EC 4.2.1.3), encoded by GRMZM2G467338_T01.CDS or GRMZM2G020801_T02.CDS or GRMZM2G009808_T01.CDS or GRMZM2G176397_T01.CDS or GRMZM5G858454_T01.CDS or GRMZM2G467338_T02.CDS or GRMZM5G858454_T02.CDS or GRMZM2G020801_T01.CDS or GRMZM2G176397_T02.CDS or GRMZM2G020801_T03.CDS.
- L-Malate + NAD <-> NADH + H+ + Oxaloacetate in the plastid_0. (S)-malate:NAD+ oxidoreductase (EC 1.1.1.37), encoded by GRMZM2G161245_T02.CDS or GRMZM2G068455_T03.CDS or GRMZM2G068455_T02.CDS or GRMZM2G068455_T01.CDS or GRMZM2G161245_T01.CDS.
- L-Malate + NAD <-> NADH + H+ + Oxaloacetate in the mitochondria_0. malic dehydrogenase m0 (EC 1.1.1.37), encoded by GRMZM2G466833_T01.CDS or GRMZM2G154595_T01.CDS.
- Acetyl-CoA + H2O + Oxaloacetate -> Citrate + CoA + H+ in the mitochondria_0. citrate condensing enzyme m0 (EC 2.3.3.1), encoded by GRMZM2G063851_T03.CDS or GRMZM2G063851_T04.CDS or GRMZM2G063909_T02.CDS or GRMZM2G063909_T01.CDS or GRMZM2G063909_T03.CDS or GRMZM2G063851_T05.CDS or GRMZM2G064023_T02.CDS or GRMZM2G063851_T01.CDS or GRMZM2G063851_T02.CDS or GRMZM2G063909_T04.CDS or GRMZM2G063851_T06.CDS or GRMZM2G064023_T03.CDS or GRMZM2G064023_T04.CDS or GRMZM2G064023_T01.CDS.
- ATP + Citrate + CoA <-> Acetyl-CoA + ADP + Phosphate + Oxaloacetate in the mitochondria_0. ATP-citrate pro-S--lyase m0 (EC 2.3.3.8), encoded by GRMZM2G033226_T01.CDS or GRMZM2G002416_T01.CDS or GRMZM2G179170_T01.CDS or GRMZM2G045534_T01.CDS.
- Citrate <-> H2O + cis-Aconitate in the mitochondria_0. aconitase_m0 (EC 4.2.1.3), encoded by GRMZM2G467338_T01.CDS or GRMZM2G020801_T02.CDS or GRMZM2G009808_T01.CDS or GRMZM2G176397_T01.CDS or GRMZM5G858454_T01.CDS or GRMZM2G467338_T02.CDS or GRMZM5G858454_T02.CDS or GRMZM2G020801_T01.CDS or GRMZM2G176397_T02.CDS or GRMZM2G020801_T03.CDS.
- D-threo-Isocitric acid <-> H2O + cis-Aconitate in the mitochondria_0. aconitase_m0 (EC 4.2.1.3), encoded by GRMZM2G467338_T01.CDS or GRMZM2G020801_T02.CDS or GRMZM2G009808_T01.CDS or GRMZM2G176397_T01.CDS or GRMZM5G858454_T01.CDS or GRMZM2G467338_T02.CDS or GRMZM5G858454_T02.CDS or GRMZM2G020801_T01.CDS or GRMZM2G176397_T02.CDS or GRMZM2G020801_T03.CDS.
- L-Malate + NAD <-> NADH + H+ + Oxaloacetate in the peroxisome_0. (S)-malate:NAD+ oxidoreductase (EC 1.1.1.37), encoded by GRMZM2G077415_T01.CDS.
- Acetyl-CoA + H2O + Oxaloacetate -> Citrate + CoA + H+ in the peroxisome_0. citric-condensing enzyme x0 (EC 2.3.3.1), encoded by GRMZM2G135588_T04.CDS or GRMZM2G135588_T03.CDS or GRMZM2G135588_T01.CDS or GRMZM2G135588_T02.CDS.
- Citrate -> H2O + cis-Aconitate in the peroxisome_0. aconitate hydratase cytoplasmic putative / citrate hydro-lyase/aconitase putative x0 (EC 4.2.1.4), encoded by unknown gene.
- ATP + Succinate + CoA <-> ADP + Phosphate + Succinyl-CoA in the cytosol_0. Succinate:CoA ligase (ADP-forming) (EC 6.2.1.5), encoded by GRMZM2G064695_T04.CDS or GRMZM2G064695_T02.CDS or GRMZM2G064695_T03.CDS or GRMZM2G039251_T02.CDS or GRMZM2G072054_T01.CDS or GRMZM2G039251_T01.CDS or GRMZM2G064695_T01.CDS.
- ATP + Succinate + CoA <-> ADP + Phosphate + Succinyl-CoA in the mitochondria_0. Succinate thiokinase m0 (EC 6.2.1.5), encoded by GRMZM2G064695_T04.CDS or GRMZM2G064695_T02.CDS or GRMZM2G064695_T03.CDS or GRMZM2G039251_T02.CDS or GRMZM2G072054_T01.CDS or GRMZM2G039251_T01.CDS or GRMZM2G064695_T01.CDS.
- L-Malate <-> Fumarate + H2O in the cytosol_0. S-malate hydro-lyase fumarate-forming (EC 4.2.1.2), encoded by GRMZM2G010823_T01.CDS.
- L-Malate <-> Fumarate + H2O in the mitochondria_0. (S)-Malate hydro-lyase (EC 4.2.1.2), encoded by GRMZM2G010823_T01.CDS.
- Citrate <-> H2O + cis-Aconitate in the plastid_0. Aconitate hydratase d0 (EC 4.2.1.3), encoded by GRMZM5G858454_T02.CDS or GRMZM2G020801_T01.CDS or GRMZM2G467338_T01.CDS or GRMZM2G020801_T03.CDS or GRMZM2G020801_T02.CDS or GRMZM5G858454_T01.CDS or GRMZM2G467338_T02.CDS.
- D-threo-Isocitric acid <-> H2O + cis-Aconitate in the plastid_0. isocitrate hydro-lyase cis-aconitate-forming d0 (EC 4.2.1.3), encoded by GRMZM5G858454_T02.CDS or GRMZM2G020801_T01.CDS or GRMZM2G467338_T01.CDS or GRMZM2G020801_T03.CDS or GRMZM2G020801_T02.CDS or GRMZM5G858454_T01.CDS or GRMZM2G467338_T02.CDS.
- D-threo-Isocitric acid + NAD -> NADH + 2-Oxoglutarate + CO2 in the cytosol_0. Isocitrate NAD oxidoreductase decarboxylating (EC 1.1.1.286), encoded by GRMZM2G018566_T02.CDS or GRMZM2G404855_T01.CDS or GRMZM2G006672_T01.CDS or GRMZM2G018566_T01.CDS or GRMZM2G120857_T02.CDS or GRMZM2G120857_T01.CDS or GRMZM2G173251_T01.CDS or GRMZM2G006672_T02.CDS.
- D-threo-Isocitric acid + NAD -> NADH + 2-Oxoglutarate + CO2 in the mitochondria_0. isocitrate dehydrogenase NAD m0 (EC 1.1.1.41), encoded by GRMZM2G018566_T02.CDS or GRMZM2G404855_T01.CDS or GRMZM2G006672_T01.CDS or GRMZM2G018566_T01.CDS or GRMZM2G120857_T02.CDS or GRMZM2G120857_T01.CDS or GRMZM2G173251_T01.CDS or GRMZM2G006672_T02.CDS.
- Citrate + ATP + CoA -> Oxaloacetate + Acetyl-CoA + ADP + Phosphate in the plastid_0. ATP-citrate pro-S--lyase d0 (EC 2.3.3.8), encoded by unknown gene.

Genes: GRMZM2G161245_T02.CDS, GRMZM2G466833_T01.CDS, GRMZM2G154595_T01.CDS, GRMZM2G068455_T02.CDS, GRMZM2G068455_T01.CDS, GRMZM2G161245_T01.CDS, GRMZM2G415359_T02.CDS, GRMZM2G068455_T03.CDS, GRMZM2G077415_T01.CDS, GRMZM2G415359_T01.CDS, GRMZM2G415359_T03.CDS, GRMZM2G063909_T02.CDS, GRMZM2G063851_T05.CDS, GRMZM2G064023_T02.CDS, GRMZM2G063851_T02.CDS, GRMZM2G063909_T04.CDS, GRMZM2G064023_T03.CDS, GRMZM2G064023_T04.CDS, GRMZM2G063851_T03.CDS, GRMZM2G063851_T04.CDS, GRMZM2G063909_T03.CDS, GRMZM2G063909_T01.CDS, GRMZM2G135588_T04.CDS, GRMZM2G063851_T01.CDS, GRMZM2G063851_T06.CDS, GRMZM2G135588_T01.CDS, GRMZM2G135588_T03.CDS, GRMZM2G135588_T02.CDS, GRMZM2G064023_T01.CDS, GRMZM2G033226_T01.CDS, GRMZM2G034083_T01.CDS, GRMZM2G034083_T02.CDS, GRMZM2G107082_T02.CDS, GRMZM2G179170_T01.CDS, GRMZM2G045534_T01.CDS, GRMZM2G107082_T01.CDS, GRMZM2G002416_T01.CDS, GRMZM2G064695_T04.CDS, GRMZM2G064695_T02.CDS, GRMZM2G064695_T03.CDS, GRMZM2G039251_T02.CDS, GRMZM2G072054_T01.CDS, GRMZM2G039251_T01.CDS, GRMZM2G064695_T01.CDS, GRMZM2G010823_T01.CDS, GRMZM2G467338_T01.CDS, GRMZM2G020801_T02.CDS, GRMZM2G009808_T01.CDS, GRMZM2G176397_T01.CDS, GRMZM5G858454_T01.CDS, GRMZM2G467338_T02.CDS, GRMZM5G858454_T02.CDS, GRMZM2G020801_T01.CDS, GRMZM2G176397_T02.CDS, GRMZM2G020801_T03.CDS, GRMZM2G018566_T02.CDS, GRMZM2G404855_T01.CDS, GRMZM2G006672_T01.CDS, GRMZM2G018566_T01.CDS, GRMZM2G120857_T02.CDS, GRMZM2G120857_T01.CDS, GRMZM2G173251_T01.CDS, GRMZM2G006672_T02.CDS